One subsystem of AGORA2 Escherichia coli KTE228, a genome-scale metabolic model of Escherichia coli KTE228, version 2.01: 15 reactions and 20 genes.

1. Erythrose 4-phosphate dehydrogenase, EC 1.2.1.72
   D-Erythrose 4-phosphate + H2O + NAD+ <-> 4-Phospho-D-erythronate + 2 H+ + NADH  (cytosol)
   Genes: 1181774.3.422.peg

2. Erythronate 4-phosphate (4per) dehydrogenase, EC 1.1.1.290
   4-Phospho-D-erythronate + NAD+ <-> H+ + NADH + 2-Oxo-3-hydroxy-4-phosphobutanoate  (cytosol)
   Genes: 1181774.3.1394_3.peg or 1181774.3.2006_4.peg

3. O-Phospho-4-hydroxy-L-threonine:2-oxoglutarate aminotransferase, EC 2.6.1.52
   L-glutamate + 2-Oxo-3-hydroxy-4-phosphobutanoate <-> 2-Oxoglutarate + O-Phospho-4-hydroxy-L-threonine  (cytosol)
   Genes: 1181774.3.4728.peg

4. 4-Hydroxy-L-threonine synthase, EC 4.2.3.1
   H2O + O-Phospho-4-hydroxy-L-threonine -> 4-Hydroxy-L-threonine + phosphate  (cytosol)
   Genes: A17U_RS06025 or WP_000781055.1

5. NAD-dependent threonine 4-phosphate dehydrogenase, EC 1.1.1.262
   NAD+ + O-Phospho-4-hydroxy-L-threonine <-> 2-Amino-3-oxo-4-phosphonooxybutyrate + H+ + NADH  (cytosol)
   Genes: 1181774.3.3803_6.peg

6. 4-hydroxythreonine-4-phosphate dehydrogenase, EC 1.1.1.262
   2-Amino-3-oxo-4-phosphonooxybutyrate + H+ -> 3-Amino-2-oxopropyl phosphate + CO2  (cytosol)
   Genes: WP_000241280.1 or A17U_RS05795

7. pyridoxine 5-phosphate synthase, EC 2.6.99.2
   3-Amino-2-oxopropyl phosphate + 1-deoxy-D-xylulose 5-phosphate -> 2 H2O + H+ + Pyridoxine 5-phosphate + phosphate  (cytosol)
   Genes: 1181774.3.1669.peg

8. Pyridoxine 5-Phosphate Oxidase, EC 1.4.3.5
   O2 + Pyridoxine 5-phosphate -> Hydrogen peroxide + Pyridoxal 5-phosphate  (cytosol)
   Genes: 1181774.3.677.peg

9. Pyridoxal 5-Phosphate Phosphatase, EC 3.1.3.74
   H2O + Pyridoxal 5-phosphate -> phosphate + Pyridoxal  (cytosol)
   Genes: 1181774.3.4577_16.peg

10. Pyridoxal Kinase, EC 2.7.1.35
   ATP + Pyridoxal -> ADP + H+ + Pyridoxal 5-phosphate  (cytosol)
   Genes: 1181774.3.1473_11.peg or 1181774.3.675_11.peg

11. pyridoxine 5-phosphate oxidase (anaerboic, EC 1.4.3.5
   NAD+ + Pyridoxine 5-phosphate -> H+ + NADH + Pyridoxal 5-phosphate  (cytosol)

12. 4-(phosphonooxy)threonine:NAD oxidoreductase
   NAD+ + O-Phospho-4-hydroxy-L-threonine <-> 3-Amino-2-oxopropyl phosphate + CO2 + NADH  (cytosol)
   Genes: A17U_RS05795 or WP_000241280.1

13. Pyridoxamine Kinase, EC 2.7.1.35
   ATP + Pyridoxamine -> ADP + H+ + Pyridoxamine 5-phosphate  (cytosol)
   Genes: (WP_001302086.1 or A17U_RS20575 or A17U_RS16775) or (A17U_RS06030 or WP_000241652.1)

14. Pyridoxamine 5-Phosphate Oxidase, EC 1.4.3.5
   H2O + O2 + Pyridoxamine 5-phosphate -> Hydrogen peroxide + Ammonium + Pyridoxal 5-phosphate  (cytosol)
   Genes: A17U_RS20565

15. Pyridoxine Kinase, EC 2.7.1.35
   ATP + Pyridoxine -> ADP + H+ + Pyridoxine 5-phosphate  (cytosol)
   Genes: (A17U_RS16775 or A17U_RS20575 or WP_001302086.1) or (A17U_RS06030 or WP_000241652.1)

Subsystem: Vitamin B6 metabolism